Lactobacillus jensenii 1153 (Tjmoutinho/Lactobacillus), a genome-scale metabolic model of Lactobacillus jensenii 1153: subsystems with one or two reactions
The model file names no subsystems; reactions are grouped by the subsystem or pathway that their identifiers have in BiGG, VMH, KEGG or MetaCyc, so a group may be only a fragment of its pathway.

- ATP + D-fructose-6-phosphate ⇌ ADP + H+ + D-fructose-1,6-bisphosphate in the cytosol. ATP:D-fructose-6-phosphate 1-phosphotransferase (EC 2.7.1.11), encoded by 440497_._10_._peg_._533 or (440497_._10_._peg_._839 or 440497_._10_._peg_._840).
- D-fructose-1,6-bisphosphate ⇌ Glycerone-phosphate + Glyceraldehyde3-phosphate in the cytosol. D-fructose-1,6-bisphosphate D-glyceraldehyde-3-phosphate-lyase (glycerone-phosphate-forming) (EC 4.1.2.13), encoded by 440497_._10_._peg_._221.
Subsystem: Methane metabolism

- H2O + PPi → 2 Phosphate + H+ in the cytosol. diphosphate phosphohydrolase (EC 3.6.1.1), encoded by 440497_._10_._peg_._945.
Subsystem: (aminomethyl)phosphonate degradation

- H2O + NAD + D-Erythrose4-phosphate → NADH + 2 H+ + 4-Phosphoerythronate in the cytosol. D-erythrose 4-phosphate:NAD+ oxidoreductase (EC 1.2.1.72), encoded by 440497_._10_._peg_._1207.
- L-Glutamine + Glyceraldehyde3-phosphate + D-Ribulose5-phosphate → 3 H2O + Phosphate + Pyridoxal phosphate + L-Glutamate + H+ in the cytosol. Pyridoxal 5-phosphate synthase, no gene assigned.
Subsystem: Vitamin B6 metabolism

- H2O + N-Acetyl-beta-alanine ⇌ Acetate + beta-Alanine in the cytosol. N-Acetyl-beta-alanine amidohydrolase (EC 3.5.1.21), encoded by 440497_._10_._peg_._465.
Subsystem: beta-Alanine metabolism

- CTP + Ciliatine ⇌ PPi + H+ + CMPciliatine in the cytosol. CTP:ethanolamine-phosphate cytidylyltransferase (EC 2.7.7.14), encoded by 440497_._10_._peg_._1568.
Subsystem: Phosphonate and phosphinate metabolism

- ATP + Acetate ⇌ ADP + Acetylphosphate in the cytosol. ATP:acetate phosphotransferase (EC 2.7.2.1, 2.7.2.15), encoded by 440497_._10_._peg_._1252.
- Phosphate + Acetyl-CoA ⇌ CoA + Acetylphosphate in the cytosol. acetyl-CoA:phosphate acetyltransferase (EC 2.3.1.8), encoded by 440497_._10_._peg_._1217.
Subsystem: Taurine and hypotaurine metabolism

- H2O + NAD + beta-Alanopine ⇌ NADH + Pyruvate + H+ + beta-Alanine in the cytosol. N-(D-1-carboxyethyl)-beta-alanine:NAD+ oxidoreductase (beta-alanine-forming) (EC 1.5.1.26), encoded by 440497_._10_._peg_._1054.
Subsystem: pyruvate fermentation to opines

- NAD + CoA + Acetaldehyde ⇌ NADH + Acetyl-CoA + H+ in the cytosol. acetaldehyde:NAD+ oxidoreductase (CoA-acetylating) (EC 1.2.1.10), encoded by 440497_._10_._peg_._1571 or 440497_._10_._peg_._1573.
- NAD + 4 H+ + (3S)-3-Hydroxyadipyl-CoA ⇌ NADH + 3-Oxoadipyl-CoA in the cytosol. (S)-3-hydroxyacyl-CoA:NAD+ oxidoreductase (EC 1.1.1.157, 1.1.1.35), encoded by 440497_._10_._peg_._245 or 440497_._10_._peg_._245.
Subsystem: Phenylalanine metabolism

- UDP-N-acetyl-D-mannosamine + Undecaprenyl diphospho N-acetyl-glucosamine ⇌ UDP + N-Acetyl-beta-D-mannosaminyl-1,4-N-acetyl-D- glucosaminyldiphosphoundecaprenol in the cytosol. UDP-N-acetyl-D-mannosamine:N-acetyl-beta-D-glucosaminyldiphosphoundecaprenol beta-1,4-N-acetylmannosaminyltransferase (EC 2.4.1.187), encoded by 440497_._10_._peg_._335.
Subsystem: poly(ribitol phosphate) wall teichoic acid biosynthesis I (B. subtilis)

- S-Adenosyl-L-methionine + Cycloartenol ⇌ S-Adenosyl-homocysteine + H+ + 24-Methylenecycloartanol in the cytosol. rxn07312 (EC 2.1.1.41), encoded by 440497_._10_._peg_._1055.
- S-Adenosyl-L-methionine + Zymosterol ⇌ S-Adenosyl-homocysteine + H+ + Fecosterol in the cytosol. S-Adenosyl-L-methionine:zymosterol C-methyltransferase (EC 2.1.1.41), encoded by 440497_._10_._peg_._1055.
Subsystem: Steroid biosynthesis

- H2O + Sphingomyelin ⇌ H+ + Ceramide + Phosphocholine in the cytosol. Sphingomyelin cholinephosphohydrolase (EC 3.1.4.12), encoded by 440497_._10_._peg_._537.
Subsystem: Sphingolipid metabolism

- 2 Sucrose ⇌ D-Glucose + 1F-beta-D-Fructosylsucrose in the cytosol. sucrose:sucrose 1'-beta-D-fructosyltransferase (EC 2.4.1.99), encoded by 440497_._10_._peg_._329.
Subsystem: fructan biosynthesis

- Glycerol [cytosol] ⇌ Glycerol [extracellular]. glycerol transport in/out via diffusion reversible, encoded by 440497_._10_._peg_._1507 or 440497_._10_._peg_._1508 or 440497_._10_._peg_._168.
Subsystem: glycerol degradation I

- ATP + Dephospho-CoA ⇌ Adenine + 2'-(5''-triphosphoribosyl)-3'-dephospho-CoA in the cytosol. ATP:3'-dephospho-CoA 5-triphosphoribosyltransferase (EC 2.4.2.52, 2.7.8.25), encoded by 440497_._10_._peg_._642.
Subsystem: citrate lyase activation

- NAD + L-Malate ⇌ NADH + Oxaloacetate + H+ in the cytosol. (S)-malate:NAD+ oxidoreductase (EC 1.1.1.299, 1.1.1.37), encoded by 440497_._10_._peg_._1039 or 440497_._10_._peg_._1039.
- L-Malate ⇌ H2O + Fumarate in the cytosol. (S)-malate hydro-lyase (fumarate-forming) (EC 4.2.1.2), encoded by 440497_._10_._peg_._1045.
Subsystem: Citrate cycle (TCA cycle)

- L-Arginine + Glyceraldehyde3-phosphate ⇌ Phosphate + H+ + L-N2-(2-Carboxyethyl)arginine in the cytosol. rxn03762 (EC 2.5.1.66), encoded by 440497_._10_._peg_._756.
Subsystem: Clavulanic acid biosynthesis

- NADP + 3-Hydroxybutanoyl-CoA ⇌ NADPH + 2 H+ + Acetoacetyl-CoA in the cytosol. (S)-3-Hydroxybutanoyl-CoA:NADP+ oxidoreductase (EC 1.1.1.157, 1.1.1.36), encoded by 440497_._10_._peg_._245.
Subsystem: acetyl-CoA fermentation to butanoate II

- H2O + Anserine ⇌ beta-Alanine + 1-Methylhistidine in the cytosol. beta-Alanyl-N(pai)-methyl-L-histidine hydrolase (EC 3.4.13.20, 3.4.13.5), encoded by 440497_._10_._peg_._266.
- L-Glutamate + 5-Formiminotetrahydrofolate ⇌ Tetrahydrofolate + N-Formimino-L-glutamate in the cytosol. 5-Formiminotetrahydrofolate:L-glutamate N-formiminotransferase (EC 2.1.2.5), encoded by 440497_._10_._peg_._1279.
Subsystem: Histidine metabolism

- H2O + Acetyl-CoA + Acetoacetyl-CoA → CoA + H+ + HMG-CoA in the cytosol. acetyl-CoA:acetoacetyl-CoA C-acetyltransferase (thioester-hydrolysing, carboxymethyl-forming) (EC 2.3.3.10, 4.1.3.5), encoded by 440497_._10_._peg_._1144.
Subsystem: Synthesis and degradation of ketone bodies

- NADP + Shikimate ⇌ NADPH + H+ + 3-Dehydroshikimate in the cytosol. Shikimate:NADP+ 3-oxidoreductase (EC 1.1.1.25, 1.1.1.282), encoded by 440497_._10_._peg_._445.
- 5-Dehydroquinate → H2O + 3-Dehydroshikimate in the cytosol. 3-Dehydroquinate hydro-lyase (EC 4.2.1.10), encoded by 440497_._10_._peg_._443.
Subsystem: Phenylalanine, tyrosine and tryptophan biosynthesis

- CMP + 2 H+ + Plasmenylethanolamine ⇌ CDPethanolamine + 1-Alkenyl-2-acylglycerol in the cytosol. rxn07261 (EC 2.7.8.1), encoded by 440497_._10_._peg_._601.
- CDPethanolamine + 1-Alkyl-2-acylglycerol ⇌ CMP + 2 H+ + 1-Alkyl-2-acylglycerophosphoethanolamine in the cytosol. CDPethanolamine:1-alkyl-2-acylglycerol ethanolaminephosphotransferase (EC 2.7.8.1), encoded by 440497_._10_._peg_._601.
Subsystem: Ether lipid metabolism

- UDP-galactose + Undecaprenylphosphate ⇌ UMP + alpha-D-Galactosyl-diphosphoundecaprenol in the cytosol. UDP galactose:undecaprenyl-phosphate galactose phosphotransferase (EC 2.7.8.6), encoded by 440497_._10_._peg_._502 or 440497_._10_._peg_._503.
Subsystem: succinoglycan biosynthesis

- 2-Oxo-6-aminocaproate → H2O + H+ + delta1-Piperideine-2-carboxylate in the cytosol. 6-Amino-2-oxohexanoate cyclation, no gene assigned.
Subsystem: Lysine degradation

- ACTN ⇌ (S)-Acetoin in the cytosol. (R)-Acetoin racemase (EC 5.1.2.4), encoded by 440497_._10_._peg_._1284.
Subsystem: Butanoate metabolism

- ATP + Streptomycin ⇌ ADP + Streptomycin 6-phosphate in the cytosol. ATP:streptomycin 6-phosphotransferase (EC 2.7.1.72), encoded by 440497_._10_._peg_._839 or 440497_._10_._peg_._840.
Subsystem: Streptomycin biosynthesis

- Isopentenyldiphosphate + Farnesyldiphosphate → PPi + H+ + trans,trans,cis-Geranylgeranyl diphosphate in the cytosol. Farnesyl diphosphate:Isopentenyl diphosphate farnesyl cistransferase (EC 2.5.1.-), encoded by 440497_._10_._peg_._1102.
Subsystem: rubber biosynthesis

- H2O + NADP + Nitrite ⇌ NADPH + H+ + Nitrate in the cytosol. nitrite:NADP+ oxidoreductase (EC 1.7.1.2, 1.7.1.3), encoded by 440497_._10_._peg_._872.
Subsystem: Nitrogen metabolism

- DMAPP + Leachianone G ⇌ PPi + H+ + Sophoraflavanone G in the cytosol. dimethylallyl-diphosphate:leachianone-G 2''-dimethylallyltransferase (EC 2.5.1.71), encoded by 440497_._10_._peg_._672 or 440497_._10_._peg_._673.
Subsystem: sophoraflavanone G biosynthesis

- NAD + (2-Naphthyl)methanol ⇌ NADH + H+ + 2-Naphthaldehyde in the cytosol. (2-naphthyl)methanol:NAD+ oxidoreductase (EC 1.1.1.1), encoded by 440497_._10_._peg_._1475 or 440497_._10_._peg_._1571 or 440497_._10_._peg_._1573.
- NAD + 1-Naphthalenemethanol ⇌ NADH + H+ + 1-Naphthaldehyde in the cytosol. 1-hydroxymethylnaphthalene:NAD+ oxidoreductase (EC 1.1.1.1), encoded by 440497_._10_._peg_._1475 or 440497_._10_._peg_._1571 or 440497_._10_._peg_._1573.
Subsystem: Naphthalene degradation

- Phosphoenolpyruvate + Glycerone ⇌ Pyruvate + Glycerone-phosphate in the cytosol. Phosphoenolpyruvate:glycerone phosphotransferase (EC 2.7.1.121), encoded by 440497_._10_._peg_._1506 or 440497_._10_._peg_._1506 or 440497_._10_._peg_._1505 or 440497_._10_._peg_._1504.
Subsystem: glycerol degradation V

- NAD + 6-Phospho-D-gluconate ⇌ NADH + CO2 + D-Ribulose5-phosphate in the cytosol. rxn11040 (EC 1.1.1.343, 1.1.1.44), encoded by 440497_._10_._peg_._825.
Subsystem: heterolactic fermentation

- ADP [cytosol] + Phosphate [cytosol] + 4 H+ [extracellular] ⇌ H2O [cytosol] + ATP [cytosol] + 3 H+ [cytosol]. F(1)-ATPase (EC 3.6.3.14, 7.1.2.2), encoded by 440497_._10_._peg_._634 and 440497_._10_._peg_._635 and 440497_._10_._peg_._636 and 440497_._10_._peg_._637.
Subsystem: ATP biosynthesis

- L-Alanine ⇌ D-Alanine in the cytosol. alanine racemase (EC 5.1.1.1), encoded by 440497_._10_._peg_._785 or 440497_._10_._peg_._408.
- ATP + 2 D-Alanine → ADP + Phosphate + H+ + Ala-Ala in the cytosol. D-AlanineD-Alanine ligase (ADP-forming) (EC 6.3.2.4), no gene assigned.
Subsystem: D-Alanine metabolism

- O2 + Glycolate → H2O2 + Glyoxalate in the cytosol. Glycolate:oxygen 2-oxidoreductase (EC 1.1.3.15), encoded by 440497_._10_._peg_._1387.
- H+ + Hydroxypyruvate ⇌ CO2 + Glycolaldehyde in the cytosol. hydroxypyruvate carboxy-lyase (glycolaldehyde-forming) (EC 4.1.1.40), encoded by 440497_._10_._peg_._583.
Subsystem: Glyoxylate and dicarboxylate metabolism

- CTP + KDO → PPi + H+ + CMP-KDO in the cytosol. CTP:3-deoxy-D-manno-octulosonate cytidylyltransferase (EC 2.7.7.38), encoded by 440497_._10_._peg_._1101.
Subsystem: Lipopolysaccharide biosynthesis

- D-Lactate + Ubiquinone-8 → Pyruvate + Ubiquinol-8 in the cytosol. D-lactate dehydrogenase (EC 1.1.-.-, 1.1.2.4, 1.1.5.-), encoded by 440497_._10_._peg_._1202 or 440497_._10_._peg_._167.
Subsystem: superpathway of methylglyoxal degradation

- NADH + H+ + Ubiquinone-8 → NAD + Ubiquinol-8 in the cytosol. dihydronicotinamide adenine dinucleotide-coenzyme Q reductase (EC 1.6.5.2, 1.6.5.3, 1.6.5.9), encoded by 440497_._10_._peg_._1371 or 440497_._10_._peg_._243.
Subsystem: aerobic respiration I (cytochrome c)

- H2O + 2'-Hydroxybiphenyl-2-sulfinate ⇌ Sulfite + 2-Biphenylol in the cytosol. 2'-hydroxybiphenyl-2-sulfinate sulfohydrolase (EC 3.13.1.3), encoded by 440497_._10_._peg_._880.
Subsystem: dibenzothiophene desulfurization

- NAD + 3-Hydroxy-5-methylhex-4-enoyl-CoA ⇌ NADH + H+ + 5-Methyl-3-oxo-4-hexenoyl-CoA in the cytosol. 3-hydroxy-5-methylhex-4-enoyl-CoA:NAD+ oxidoreductase (EC 1.1.1.35), encoded by 440497_._10_._peg_._245.
Subsystem: Geraniol degradation

- NAD + (Hydroxymethylphenyl)succinyl-CoA ⇌ NADH + H+ + Benzoylsuccinyl-CoA in the cytosol. (3S)-3-Hydroxyacyl-CoA:NAD+ oxidoreductase (EC 1.1.1.35), encoded by 440497_._10_._peg_._245.
Subsystem: Toluene degradation

- Violaxanthin ⇌ Neoxanthin in the cytosol. violaxanthin-neoxanthin isomerase (epoxide-opening) (EC 5.3.99.9), encoded by 440497_._10_._peg_._1451 or 440497_._10_._peg_._723.
- 9'-cis-Neoxanthin ⇌ 9-cis-Violaxanthin in the cytosol. violaxanthin-neoxanthin isomerase (epoxide-opening) (EC 5.3.99.9), encoded by 440497_._10_._peg_._1451 or 440497_._10_._peg_._723.
Subsystem: Carotenoid biosynthesis

- (Z)-Phenylacetaldehyde oxime ⇌ H2O + Benzyl cyanide in the cytosol. (Z)-phenylacetaldehyde-oxime hydro-lyase (EC 4.99.1.7), encoded by 440497_._10_._peg_._785.
Subsystem: Cyanoamino acid metabolism

- NADH + H+ + Chloral hydrate ⇌ H2O + NAD + Trichloroethanol in the cytosol. Trichloroethanol:NAD+ oxidoreductase (EC 1.1.1.1), encoded by 440497_._10_._peg_._1475 or 440497_._10_._peg_._1571 or 440497_._10_._peg_._1573.
Subsystem: Metabolism of xenobiotics by cytochrome P450

- ATP + Glycerol ⇌ ADP + H+ + Glycerol-3-phosphate in the cytosol. ATP:glycerol 3-phosphotransferase (EC 2.7.1.30), encoded by 440497_._10_._peg_._877.
- NAD + Glycerol ⇌ NADH + H+ + D-Glyceraldehyde in the cytosol. Glycerol:NAD+ oxidoreductase (EC 1.1.1.-, 1.1.1.1, 1.1.1.21), encoded by 440497_._10_._peg_._1475 or 440497_._10_._peg_._1571 or 440497_._10_._peg_._1573.
Subsystem: Glycerolipid metabolism

- Phosphate + H+ + GDP-L-galactose ⇌ GDP + L-Galactose 1-phosphate in the cytosol. rxn07493 (EC 2.7.7.-, 2.7.7.69), encoded by 440497_._10_._peg_._966.
Subsystem: Ascorbate and aldarate metabolism

- CMP-N-acetylneuraminate + GM3 ⇌ CMP + H+ + GD3 in the cytosol. CMP-N-acetylneuraminate:alpha-N-acetylneuraminyl-2,3-beta-D-galactoside alpha-2,8-N-acetylneuraminyltransferase (EC 2.4.99.8), encoded by 440497_._10_._peg_._1272.
Subsystem: Glycosphingolipid biosynthesis - ganglio series

- Mandelonitrile + Vicianose ⇌ H2O + (R)-Vicianin in the cytosol. rxn02604 (EC 3.2.1.119), encoded by 440497_._10_._peg_._454.
Subsystem: vicianin bioactivation

- H2O + H+ + 5'-Deoxy-5-fluorocytidine ⇌ NH3 + Doxifluridine in the cytosol. 5'-deoxy-5-fluorocytidine aminohydrolase (EC 3.5.4.5), encoded by 440497_._10_._peg_._1269.
Subsystem: Drug metabolism - other enzymes

- CO2 + 2-Oxobutyrate ⇌ H+ + Methyloxaloacetate in the cytosol. methyloxaloacetate carboxy-lyase (2-oxobutanoate-forming) (EC 4.1.1.3), encoded by 440497_._10_._peg_._989.
Subsystem: C5-Branched dibasic acid metabolism

- O2 + 2 p-hydroxyphenylpyruvate ⇌ 2 CO2 + 2 4-Hydroxyphenylacetate in the cytosol. 4-Hydroxyphenylpyruvate:oxygen oxidoreductase (decarboxylating) (EC 1.2.3.13), encoded by 440497_._10_._peg_._824.
- NAD + 3,4-Dihydroxyphenylethyleneglycol ⇌ NADH + H+ + 3,4-Dihydroxymandelaldehyde in the cytosol. 3,4-Dihydroxyphenylethyleneglycol:NAD+ oxidoreductase (EC 1.1.1.1), encoded by 440497_._10_._peg_._1475 or 440497_._10_._peg_._1571 or 440497_._10_._peg_._1573.
Subsystem: Tyrosine metabolism

- ATP + Sedoheptulose7-phosphate ⇌ ADP + H+ + Sedoheptulose 1,7-bisphosphate in the cytosol. ATP:Sedoheptulose 7-phosphate 1-phosphotransferase (EC 2.7.1.11), encoded by 440497_._10_._peg_._533 or (440497_._10_._peg_._839 or 440497_._10_._peg_._840).
Subsystem: sedoheptulose bisphosphate bypass

- dTDP-4-amino-4,6-dideoxy-D-glucose ⇌ NH3 + dTDP-3-oxo-4,6-dideoxy-D-glucose in the cytosol. dTDP-4-amino-4,6-dideoxy-D-glucose ammonia-lyase(dTDP-3-oxo-4,6-dideoxy-D-glucose-forming) (EC 4.3.1.-), encoded by 440497_._10_._peg_._1495.
Subsystem: Polyketide sugar unit biosynthesis

- NADP + D-glucose-6-phosphate ⇌ NADPH + H+ + 6-phospho-D-glucono-1-5-lactone in the cytosol. D-glucose-6-phosphate:NADP+ 1-oxidoreductase (EC 1.1.1.363, 1.1.1.49), encoded by 440497_._10_._peg_._284.
Subsystem: pentose phosphate pathway (oxidative branch) I

- ATP + L-Glutamate + Dihydropteroate → ADP + Phosphate + H+ + Dihydrofolate in the cytosol. 7,8-dihydropteroate:L-glutamate ligase (ADP-forming) (EC 6.3.2.12, 6.3.2.17), encoded by 440497_._10_._peg_._614 and 440497_._10_._peg_._614.
- ATP + L-Glutamate + Tetrahydrofolate → ADP + Phosphate + H+ + THF-L-glutamate in the cytosol. Tetrahydrofolate:L-glutamate gamma-ligase (ADP-forming) (EC 6.3.2.17), encoded by 440497_._10_._peg_._614 and 440497_._10_._peg_._614.
Subsystem: Folate biosynthesis

- D-Arabinonate ⇌ H2O + 2-Dehydro-3-deoxy-D-xylonate in the cytosol. D-Arabinonate hydro-lyase (EC 4.2.1.5), encoded by 440497_._10_._peg_._730.
Subsystem: superpathway of pentose and pentitol degradation

- CoA + CO2 + Acetoacetyl-ACP → Acetyl-CoA + Malonyl-acyl-carrierprotein- in the cytosol. FabH (EC 2.3.1.180), no gene assigned.
Subsystem: Fatty acid biosynthesis

- H2O + NAD + L-Isoleucine → NADH + NH3 + H+ + 3MOP in the cytosol. L-Isoleucine:NAD+ oxidoreductase(deaminating) (EC 1.4.1.9), no gene assigned.
Subsystem: Valine, leucine and isoleucine biosynthesis

- NAD + CoA + 4MOP → NADH + CO2 + Isovaleryl-CoA in the cytosol. 4-methyl-2-oxopentanoate:NAD+ oxidoreductase (CoA-mehtylpropanoylating) (EC 1.2.1.25), no gene assigned.
Subsystem: L-leucine degradation I

- 1-4-Dihydroxy-2-naphthoate + Farnesylfarnesylgeraniol → CO2 + PPi + 2-Demethylmenaquinol 8 in the cytosol. 1,4-dihydroxy-2-naphthoate octaprenyltransferase (EC 2.5.1.74), no gene assigned.
- S-Adenosyl-L-methionine + 2-Demethylmenaquinol 8 → S-Adenosyl-homocysteine + H+ + Menaquinol 8 in the cytosol. S-adenosylmethione:2-demthylmenaquinole methyltransferase (menaquinone 8) (EC 2.1.1.163), no gene assigned.
Subsystem: superpathway of chorismate metabolism

- ATP + ocdca + ACP → PPi + AMP + 2 H+ + Octadecanoyl-ACP in the cytosol. stearate-[acyl-carrier-protein] ligase (EC 6.2.1.20), no gene assigned.
Subsystem: heptadecane biosynthesis

- UDP-N-acetylglucosamine + Undecaprenylphosphate → UMP + Undecaprenyl diphospho N-acetyl-glucosamine in the cytosol. UDP-N-acetyl-D-glucosamine:undecaprenyl-phosphate N-acetyl-D-glucosamine phosphotransferase (EC 2.7.8.33), no gene assigned.
Subsystem: enterobacterial common antigen biosynthesis

- NAD + CoA + 3MOP → NADH + CO2 + 2-Methylbutyryl-CoA in the cytosol. (S)-3-methyl-2-oxopentanoate:NAD+ 2-oxidoreductase (CoA-methylbutanoylating) (EC 1.2.1.-, 1.2.1.25), no gene assigned.
Subsystem: L-isoleucine degradation I